Fatty Acid Degradation in Legionella wadsworthii
Subsystem of 28088.5 (emmamglass/ProbioticsAndWomensHealth), a genome-scale metabolic model of Legionella wadsworthii. It holds 11 reactions and 26 genes.
The model file names no subsystems; reactions are grouped by the subsystem or pathway that their identifiers have in BiGG, VMH, KEGG or MetaCyc, so a group may be only a fragment of its pathway.
Gene identifiers with a prefix, such as ret:RHE_CH00460, appear to be sequence matches in KEGG and can belong to other species.

- 1-Alcohol + NAD <-> RCHO + NADH + H+ in the cytosol. primary_alcohol:NAD+ oxidoreductase (EC 1.1.1.1, 1.1.1.71), encoded by ret:RHE_CH00460 or hma:pNG7103 or gmc:GY4MC1_3092 or btro:FJR70_10400 or rle:RL3344 or nco:AAW31_04245 or lsh:CAB17_14235.
- H2O + NAD + RCHO <-> Fatty acid + NADH + 2 H+ in the cytosol. Aldehyde:NAD+ oxidoreductase (EC 1.2.1.3, 1.2.1.5), encoded by sld:T261_0279 or lcj:NCTC11976_03022 or lcj:NCTC11976_02015.
- Butyryl-CoA + FAD <-> Crotonyl-CoA + FADH2 in the cytosol. Butanoyl-CoA:oxygen 2-oxidoreductase (EC 1.3.3.6, 1.3.8.1, 1.3.99.-), encoded by pfo:Pfl01_2861 or lcj:NCTC11976_01063 or lpp:lpp0931 or rrs:RoseRS_4311 or fnu:FN1424 or btrm:SAMEA390648701313 or lcj:NCTC11976_02080.
- H2O + Crotonyl-CoA <-> (S)-3-Hydroxybutyryl-CoA in the cytosol. Probable Enoyl-Coa Hydratase/Isomerase (EC 4.2.1.-, 4.2.1.17, 4.2.1.55), encoded by lcj:NCTC11976_01695 or lcj:NCTC11976_01694 or dex:HWD60_13890 or lcj:NCTC11976_02136.
- NAD + (S)-3-Hydroxybutyryl-CoA <-> NADH + H+ + Acetoacetyl-CoA in the cytosol. Long-Chain-3-Hydroxyacyl-Coa Dehydrogenase (EC 1.1.1.211, 1.1.1.35), encoded by lsh:CAB17_16935 or lcj:NCTC11976_02136.
- 2 Acetyl-CoA <-> CoA + Acetoacetyl-CoA in the cytosol. Acetyl-Coa C-Acyltransferase, Putative / 3-Ketoacyl-Coa Thiolase, Putative (EC 2.3.1.9), encoded by lcj:NCTC11976_02135 or lcj:NCTC11976_01880 or lcj:NCTC11976_00618.
- (S)-3-Hydroxybutyryl-CoA <-> (R)-3-Hydroxybutanoyl-CoA in the cytosol. (S)-3-Hydroxybutanoyl-CoA 3-epimerase (EC 5.1.2.3), encoded by lcj:NCTC11976_02136.
- FAD + H+ + Glutaryl-CoA <-> CO2 + Crotonyl-CoA + FADH2 in the cytosol. Glutaryl-CoA:(acceptor) 2,3-oxidoreductase (decarboxylating) (EC 1.3.99.7), encoded by lsh:CAB17_07420.
- (2E)-Dodecenoyl-CoA + FADH2 -> Lauroyl-CoA + FAD in the cytosol. Lauroyl-CoA:(acceptor) 2,3-oxidoreductase (EC 1.3.3.6, 1.3.99.-, 1.3.99.13), encoded by pfo:Pfl01_2861 or lcj:NCTC11976_01063 or rrs:RoseRS_4311 or btrm:SAMEA390648701313 or lcj:NCTC11976_02080.
- (2E)-Octenoyl-CoA + FADH2 -> Octanoyl-CoA + FAD in the cytosol. Octanoyl-CoA:oxygen 2-oxidoreductase (EC 1.3.3.6, 1.3.99.-, 1.3.99.13), encoded by pfo:Pfl01_2861 or lcj:NCTC11976_01063 or rrs:RoseRS_4311 or btrm:SAMEA390648701313 or lcj:NCTC11976_02080.
- (2E)-Decenoyl-CoA + FADH2 -> Decanoyl-CoA + FAD in the cytosol. Decanoyl-CoA:(acceptor) 2,3-oxidoreductase (EC 1.3.3.6, 1.3.99.-, 1.3.99.13), encoded by pfo:Pfl01_2861 or lcj:NCTC11976_01063 or rrs:RoseRS_4311 or btrm:SAMEA390648701313 or lcj:NCTC11976_02080.

Genes: ret:RHE_CH00460, hma:pNG7103, gmc:GY4MC1_3092, btro:FJR70_10400, rle:RL3344, nco:AAW31_04245, lsh:CAB17_14235, pfo:Pfl01_2861, lcj:NCTC11976_01063, lpp:lpp0931, rrs:RoseRS_4311, fnu:FN1424, btrm:SAMEA390648701313, lcj:NCTC11976_02080, lcj:NCTC11976_02135, lcj:NCTC11976_01880, lcj:NCTC11976_00618, lcj:NCTC11976_01695, lcj:NCTC11976_01694, dex:HWD60_13890, lcj:NCTC11976_02136, sld:T261_0279, lcj:NCTC11976_03022, lcj:NCTC11976_02015, lsh:CAB17_16935, lsh:CAB17_07420